1407463.3 (emmamglass/Bacterial_Pathogens_GENRE_Database): Riboflavin metabolism
Organism: Helicobacter pylori BM012S
9 reactions and 6 genes.
The model file names no subsystems; reactions are grouped by the subsystem or pathway that their identifiers have in BiGG, VMH, KEGG or MetaCyc, so a group may be only a fragment of its pathway.
Gene identifiers with a prefix, such as heb:U063_1526, appear to be sequence matches in KEGG and can belong to other species.

- 5-Amino-6--5-phosphoribitylaminouracil + NADP <-> NADPH + H+ + 5-Amino-6--5-phosphoribosylaminouracil in the cytosol. 5-Amino-6-(5-Phosphoribitylamino)Uracil:Nadp+ 1'-Oxidoreductase (EC 1.1.1.193), encoded by heb:U063_1526.
- D-Ribulose5-phosphate -> 3-4-dihydroxy-2-butanone4-phosphate + Formate + H+ in the cytosol. 3,4-Dihydroxy-2-butanone 4-phosphate synthase (EC 4.1.99.12), encoded by heb:U063_1108.
- 4--1-D-Ribitylamino-5-aminouracil + 3-4-dihydroxy-2-butanone4-phosphate -> 2 H2O + Phosphate + H+ + 6-7-Dimethyl-8--1-D-ribityllumazine in the cytosol. 5-amino-6-(D-ribitylamino)uracil butanedionetransferase (EC 2.5.1.78), encoded by heb:U063_0002.
- 2 6-7-Dimethyl-8--1-D-ribityllumazine + H+ -> Riboflavin + 4--1-D-Ribitylamino-5-aminouracil in the cytosol. 6,7-Dimethyl-8-(1-D-ribityl)lumazine:6,7-dimethyl-8-(1-D-ribityl) (EC 2.5.1.9), encoded by heb:U063_1613.
- ATP + Riboflavin <-> FMN + ADP in the cytosol. ATP:riboflavin 5'-phosphotransferase (EC 2.7.1.26), encoded by heb:U063_1291.
- ATP + FMN -> PPi + FAD in the cytosol. ATP:FMN adenylyltransferase (EC 2.7.7.2), encoded by heb:U063_1291.
- 3 H2O + GTP -> PPi + Formate + 3 H+ + 2,5-Diamino-6-(5'-phosphoribosylamino)-4-pyrimidineone in the cytosol. GTP 7,8-8,9-dihydrolase (diphosphate-forming) (EC 3.5.4.25), encoded by heb:U063_1108 or heb:U063_1106.
- 2,5-Diamino-6-(5'-phosphoribosylamino)-4-pyrimidineone + H2O + H+ -> 5-Amino-6--5-phosphoribosylaminouracil + NH3 in the cytosol. 2,5-Diamino-6-hydroxy-4-(5-phosphoribosylamino)-pyrimidine 2-aminohydrolase (EC 3.5.4.26), encoded by heb:U063_1526.
- H2O + 5-Amino-6--5-phosphoribitylaminouracil -> Phosphate + 4--1-D-Ribitylamino-5-aminouracil in the cytosol. pyrimidine phosphatase (EC 3.1.3.-, 3.1.3.104), no gene assigned.